One subsystem of iAF1260 (SergioPachonDotor/OptKnock-Threonine_Prod), a genome-scale metabolic model of an organism or community that the file does not name: 22 reactions.
The model file names no subsystems; reactions are grouped by the subsystem or pathway that their identifiers have in BiGG, VMH, KEGG or MetaCyc, so a group may be only a fragment of its pathway.

1. Enolase, EC 4.2.1.11
   D-Glycerate 2-phosphate <-> H2O + Phosphoenolpyruvate  (cytosol)

2. Pyruvate kinase, EC 2.7.1.40
   ADP + H+ + Phosphoenolpyruvate -> ATP + Pyruvate  (cytosol)

3. Pyruvate dehydrogenase, EC 1.2.1, 1.2.1.51, 1.2.4.1
   Coenzyme A + Nicotinamide adenine dinucleotide + Pyruvate -> Acetyl-CoA + CO2 + Nicotinamide adenine dinucleotide - reduced  (cytosol)

4. Phosphoenolpyruvate synthase, EC 2.7.9.2
   ATP + H2O + Pyruvate -> AMP + 2 H+ + Phosphoenolpyruvate + Phosphate  (cytosol)

5. Glucose-1-phosphatase, EC 3.1.3.10
   D-Glucose 1-phosphate + H2O -> D-Glucose + Phosphate  (periplasm)

6. Phosphoglycerate mutase, EC 5.4.2.1, 5.4.2.11, 5.4.2.12
   D-Glycerate 2-phosphate <-> 3-Phospho-D-glycerate  (cytosol)

7. Phosphoglycerate kinase, EC 2.7.2.3
   3-Phospho-D-glycerate + ATP <-> 3-Phospho-D-glyceroyl phosphate + ADP  (cytosol)

8. Glyceraldehyde-3-phosphate dehydrogenase, EC 1.2.1.12, 1.2.1.59
   Glyceraldehyde 3-phosphate + Nicotinamide adenine dinucleotide + Phosphate <-> 3-Phospho-D-glyceroyl phosphate + H+ + Nicotinamide adenine dinucleotide - reduced  (cytosol)

9. Fructose 6-phosphate aldolase, EC 4.1.2
   D-Fructose 6-phosphate <-> Dihydroxyacetone + Glyceraldehyde 3-phosphate  (cytosol)

10. Fructose-bisphosphate aldolase, EC 4.1.2.13
   D-Fructose 1,6-bisphosphate <-> Dihydroxyacetone phosphate + Glyceraldehyde 3-phosphate  (cytosol)

11. Triose-phosphate isomerase, EC 5.3.1.1
   Dihydroxyacetone phosphate <-> Glyceraldehyde 3-phosphate  (cytosol)

12. Fructose-bisphosphatase, EC 3.1.3.11
   D-Fructose 1,6-bisphosphate + H2O -> D-Fructose 6-phosphate + Phosphate  (cytosol)

13. Phosphofructokinase, EC 2.7.1.11
   ATP + D-Fructose 6-phosphate -> ADP + D-Fructose 1,6-bisphosphate + H+  (cytosol)

14. Glucose-6-phosphate isomerase, EC 5.3.1.9
   D-Glucose 6-phosphate <-> D-Fructose 6-phosphate  (cytosol)

15. Glucose-6-phosphate phosphatase, EC 3.1.3.58, 3.1.3.9
   D-Glucose 6-phosphate + H2O -> D-Glucose + Phosphate  (cytosol)

16. Hexokinase (D-glucose:ATP), EC 2.7.1.1, 2.7.1.2
   ATP + D-Glucose -> ADP + D-Glucose 6-phosphate + H+  (cytosol)

17. 1,4-alpha-glucan branching enzyme (glycogen -> bglycogen), EC 2.4.1.18
   Glycogen -> Branching glycogen  (cytosol)

18. Glycogen phosphorylase, EC 2.4.1.1
   Branching glycogen + Phosphate -> D-Glucose 1-phosphate  (cytosol)

19. Glucose-1-phosphate adenylyltransferase, EC 2.7.7.27
   ATP + D-Glucose 1-phosphate + H+ -> ADPglucose + Diphosphate  (cytosol)

20. Glycogen synthase (ADPGlc), EC 2.4.1.21
   ADPglucose -> ADP + Glycogen + H+  (cytosol)

21. Glycogen phosphorylase
   Glycogen + Phosphate -> D-Glucose 1-phosphate  (cytosol)

22. Glycogen debranching enzyme (bglycogen -> glycogen), EC 2.4.1.18
   Branching glycogen -> Glycogen  (cytosol)

Subsystem: Glycolysis / Gluconeogenesis